output_orthofinder_from_LF82 (PaulineGHG/aucomana): adenine salvage
Organism: an organism or community that the file does not name
3 reactions and 4 genes.

reaction | equation | compartment | EC | gene rule | PMID
adenine deaminase | H+ + adenine + H2O => ammonium + hypoxanthine | cytosol | - | EC042_4018 | -
hypoxanthine phosphoribosyltransferase | hypoxanthine + 5-phospho-α-D-ribose 1-diphosphate => IMP + diphosphate | cytosol | - | (EC042_0124) or (EC042_0299) | -
adenine phosphoribosyltransferase | adenine + 5-phospho-α-D-ribose 1-diphosphate => AMP + diphosphate | cytosol | - | EC042_0507 | -

Genes: EC042_4018, EC042_0507, EC042_0124, EC042_0299